AGORA2 Escherichia coli BL21: Glycine, serine, alanine, and threonine metabolism
Organism: Escherichia coli BL21
21 reactions and 25 genes.

1. Aminoacetone:Oxygen Oxidoreductase (Deaminating) (Flavin-Containing) (AACTOOR), EC 1.4.3.21, 1.4.3.4, 1.4.3.6
   ammonioacetone + H2O + O2 -> Hydrogen peroxide + methylglyoxal + Ammonium  (cytosol)
   Genes: SR36_RS07045

2. aspartate kinase, irreversible (ASPKi)
   L-aspartate + ATP -> 4-Phospho-L-aspartate + ADP  (cytosol)
   Genes: 511693.5.1.peg or 511693.5.4039.peg or 511693.5.4119.peg

3. aspartate-semialdehyde dehydrogenase (ASAD), EC 1.2.1.11
   L-Aspartate 4-semialdehyde + NADP+ + phosphate <-> 4-Phospho-L-aspartate + H+ + NADPH  (cytosol)
   Genes: 511693.5.3456_2.peg

4. choline dehydrogenase (CHOLD), EC 1.1.1.-, 1.1.1.1
   Choline + NAD+ -> betaine aldehyde + H+ + NADH  (cytosol)
   Genes: SR36_RS01410

5. betaine-aldehyde dehydrogenase (BETALDHx), EC 1.2.1.8
   betaine aldehyde + H2O + NAD+ -> glycine betaine + 2 H+ + NADH  (cytosol)
   Genes: SR36_RS01415

6. betaine-aldehyde dehydrogenase (BETALDHy), EC 1.2.1.8
   betaine aldehyde + H2O + NADP+ -> glycine betaine + 2 H+ + NADPH  (cytosol)
   Genes: SR36_RS01415

7. homoserine dehydrogenase (NADH) (HSDx), EC 1.1.1.3
   L-homoserine + NAD+ <-> L-Aspartate 4-semialdehyde + H+ + NADH  (cytosol)
   Genes: 511693.5.1_1.peg or 511693.5.4039_1.peg

8. homoserine dehydrogenase (NADPH) (HSDy), EC 1.1.1.3
   L-homoserine + NADP+ <-> L-Aspartate 4-semialdehyde + H+ + NADPH  (cytosol)
   Genes: 511693.5.1.peg or 511693.5.4039.peg

9. homoserine kinase (HSK), EC 2.7.1.39
   ATP + L-homoserine -> ADP + H+ + O-phosphonato-L-homoserine(2-)  (cytosol)
   Genes: 511693.5.2_6.peg

10. Threonine Synthase (THRS), EC 4.2.3.1
   H2O + O-phosphonato-L-homoserine(2-) -> phosphate + L-threonine  (cytosol)
   Genes: 511693.5.3.peg

11. Threonine aldolase (THRAi)
   L-threonine -> Acetaldehyde + Glycine  (cytosol)
   Genes: 511693.5.941.peg

12. glycine-cleavage complex (GCCa), EC 1.4.4.2
   Glycine + H+ + Lipoylprotein -> S-Aminomethyldihydrolipoylprotein + CO2  (cytosol)
   Genes: SR36_RS14100

13. glycine cleavage complex (GCCb), EC 2.1.2.10
   S-Aminomethyldihydrolipoylprotein + 5,6,7,8-Tetrahydrofolate -> Dihydrolipolprotein + 5,10-Methylenetetrahydrofolate + Ammonium  (cytosol)
   Genes: SR36_RS14110 and SR36_RS14105

14. glycine-cleavage complex (GCCc), EC 1.8.1.4
   Dihydrolipolprotein + NAD+ -> H+ + Lipoylprotein + NADH  (cytosol)
   Genes: SR36_RS00605 or (SR36_RS14105 and SR36_RS14100) or (unknown gene and SR36_RS14105 and unknown gene)

15. Glycine Hydroxymethyltransferase, Reversible (GHMT2r), EC 2.1.2.1
   L-serine + 5,6,7,8-Tetrahydrofolate <-> Glycine + H2O + 5,10-Methylenetetrahydrofolate  (cytosol)
   Genes: 511693.5.2576.peg

16. glycine C-acetyltransferase (GLYAT), EC 2.3.1.29
   Acetyl-CoA + Glycine <-> L-2-amino-3-oxobutanoic acid + CoA  (cytosol)
   Genes: 511693.5.3000_5.peg or 511693.5.3667_4.peg

17. L-threonine dehydrogenase (THRD), EC 1.1.1.103
   NAD+ + L-threonine -> L-2-amino-3-oxobutanoic acid + H+ + NADH  (cytosol)
   Genes: 511693.5.3666.peg

18. L-Threonine Deaminase (THRD_L), EC 4.3.1.19
   L-threonine -> 2-Oxobutanoate + Ammonium  (cytosol)
   Genes: 511693.5.3135_2.peg or 511693.5.3848_3.peg

19. Phosphoserine Transaminase (PSERT), EC 2.6.1.52
   3-phosphonatooxypyruvate(3-) + L-glutamate -> 2-Oxoglutarate + O-Phospho-L-serine  (cytosol)
   Genes: 511693.5.979_2.peg

20. Phosphoserine Phosphatase (L-Serine) (PSP_L), EC 3.1.3.3
   H2O + O-Phospho-L-serine -> phosphate + L-serine  (cytosol)
   Genes: 511693.5.4536_4.peg

21. d_Serine deaminase (SERD_D), EC 4.3.1.18
   D-serine -> Ammonium + Pyruvate  (cytosol)
   Genes: SR36_RS11595